Generated by homology with MetaCyc database (JunGeng/Microbiota-D3): photosynthetic 3-hydroxybutanoate biosynthesis (engineered)
Organism: Pyramidobacter piscolens W5455
4 reactions and 5 genes.

reaction | equation | compartment | EC | gene rule | PMID
3PGAREARR-RXN: 2,3-bisphosphoglycerate-independent phosphoglycerate mutase;2,3-bisphosphoglycerate-dependent phosphoglycerate mutase;cofactor-independent phosphoglycerate mutase | 2-phospho-D-glycerate <=> 3-phospho-D-glycerate | system | 5.4.2.12 | MWL86_RS06595 | -
2PGADEHYDRAT-RXN: enolase;phosphoglycerate enolase;phosphopyruvate hydratase | 2-phospho-D-glycerate <=> phosphoenolpyruvate + H2O | system | 4.2.1.11 | WP_009165504.1 | -
PEPDEPHOS-RXN: pyruvate kinase | ADP + phosphoenolpyruvate + H+ => ATP + pyruvate | system | 2.7.1.40 | WP_009164917.1 | -
PYRUVDEH-RXN: pyruvate dehydrogenase | CoA + NAD+ + pyruvate => acetyl-CoA + CO2 + NADH | system | - | WP_009164422.1 or WP_009164909.1 | -